TBhypometabat3765Balanced (celawson87/reverseEcology): pyrimidine conversions
Organism: an organism or community that the file does not name
3 reactions and 2 genes.

1. UTP:ammonia ligase(ADP-forming) (rxn00410), EC 6.3.4.2
   ATP + NH3 + UTP <=> 2 H+ + Phosphate + ADP + CTP  (cytoplasm)
   Genes: kb|g.250091.CDS.333

2. ATP:dTMP phosphotransferase (rxn01513), EC 2.7.4.12, 2.7.4.9
   ATP + dTMP <=> ADP + dTDP  (cytoplasm)
   Genes: kb|g.250091.CDS.1007

3. UTP:ammonia ligase(ADP-forming) (rxn00412), EC 6.3.4.2
   H2O + ATP + L-Glutamine + UTP => 2 H+ + Phosphate + ADP + CTP + L-Glutamate  (cytoplasm)
   Genes: kb|g.250091.CDS.333